One subsystem of 1225197.5 (emmamglass/PATHGENN), a genome-scale metabolic model of Streptococcus mutans B04Sm5: 13 reactions and 24 genes.
The model file names no subsystems; reactions are grouped by the subsystem or pathway that their identifiers have in BiGG, VMH, KEGG or MetaCyc, so a group may be only a fragment of its pathway.
Gene identifiers with a prefix, such as smu:SMU_1878, appear to be sequence matches in KEGG and can belong to other species.

1. Protein-N(pai)-phosphohistidine:sugar N(pai)-phosphotransferase, EC 2.7.1.69
   beta-D-Mannose + Protein N-pros-phosphohistidine <-> D-mannose-6-phosphate + Protein histidine  (cytosol)
   Genes: smu:SMU_1878 or smu:SMU_1877 or slq:M495_21515 or smc:SmuNN2025_0263 or smc:SmuNN2025_0197 or lzh:D1B17_12095

2. D-mannose-6-phosphate aldose-ketose-isomerase, EC 5.3.1.8
   D-mannose-6-phosphate <-> 6-O-phosphonato-beta-D-fructofuranose  (cytosol)
   Genes: smc:SmuNN2025_0298

3. ATP:D-fructose 6-phosphotransferase, EC 2.7.1.1, 2.7.1.4
   ATP + D-Fructose <-> ADP + H+ + 6-O-phosphonato-beta-D-fructofuranose  (cytosol)
   Genes: smc:SmuNN2025_0297

4. D-Mannitol-1-Phosphate:Nad+ 5-Oxidoreductase, EC 1.1.1.140
   NAD + D-mannitol-1-phosphate <-> NADH + H+ + 6-O-phosphonato-beta-D-fructofuranose  (cytosol)
   Genes: smu:SMU_1182 or smn:SMA_0917

5. Protein-N(pai)-phosphohistidine:sugar N(pai)-phosphotransferase, EC 2.7.1.69
   D-Fructose + Protein N-pros-phosphohistidine <-> D-fructose-1-phosphate + Protein histidine  (cytosol)
   Genes: smc:SmuNN2025_1144 or ssa:SSA_0222

6. D-Fructose 1-phosphate D-glyceraldehyde-3-phosphate-lyase, EC 4.1.2.13
   D-fructose-1-phosphate <-> D-Glyceraldehyde + Glycerone-phosphate  (cytosol)
   Genes: smu:SMU_99

7. Fructose-1-Phosphate Kinase, EC 2.7.1.56
   ATP + D-fructose-1-phosphate <-> ADP + H+ + D-fructose-1,6-bisphosphate  (cytosol)
   Genes: smu:SMU_871

8. Protein-N(pai)-phosphohistidine:sugar N(pai)-phosphotransferase, EC 2.7.1.69
   Sorbitol + Protein N-pros-phosphohistidine <-> D-mannitol-1-phosphate + Protein histidine  (cytosol)
   Genes: smc:SmuNN2025_1638 or smu:SMU_311 or smc:SmuNN2025_1639

9. D-sorbitol-6-phosphate:NAD 2-oxidoreductase, EC 1.1.1.140
   NAD + D-mannitol-1-phosphate <-> NADH + H+ + D-fructose-6-phosphate  (cytosol)
   Genes: smu:SMU_308

10. Protein-N(pai)-phosphohistidine:sugar N(pai)-phosphotransferase, EC 2.7.1.69
   D-Mannitol + Protein N-pros-phosphohistidine <-> 1-O-phosphonato-D-mannitol + Protein histidine  (cytosol)
   Genes: smj:SMULJ23_0859 or dat:HRM2_08670 or smu:SMU_1183

11. beta-D-Fructan fructohydrolase, EC 3.2.1.80
   Levan + H2O <-> D-Fructose  (cytosol)
   Genes: smut:SMUGS5_00330

12. D-Allose-6-Phosphate Aldose-Ketose-Isomerase, EC 5.3.1.-
   D-Allose 6-phosphate <-> Allulose 6-phosphate  (cytosol)
   Genes: xfu:XFF4834R_chr00830

13. Mannose-1-Phosphate Guanylyltransferase, EC 2.7.7.13
   D-Mannose1-phosphate + GTP -> PPi + GDP-mannose  (cytosol)
   Genes: ful:C4N20_04100

Genes: smu:SMU_1878, smu:SMU_1877, slq:M495_21515, smc:SmuNN2025_0263, smc:SmuNN2025_0197, lzh:D1B17_12095, smu:SMU_99, smut:SMUGS5_00330, smu:SMU_871, smc:SmuNN2025_0297, smc:SmuNN2025_1144, ssa:SSA_0222, smc:SmuNN2025_1638, smu:SMU_311, smc:SmuNN2025_1639, smj:SMULJ23_0859, dat:HRM2_08670, smu:SMU_1183, smu:SMU_308, smu:SMU_1182, smn:SMA_0917, smc:SmuNN2025_0298, xfu:XFF4834R_chr00830, ful:C4N20_04100

Subsystem: Fructose and mannose metabolism